Reactions with no subsystem in Pseudomonas putida KT2440
Subsystem of iJN1463_naringenin_corrected (SBGlab/introduccion_a_FLYCOP), a genome-scale metabolic model of Pseudomonas putida KT2440. It holds 22 reactions and 24 genes.

1. Catalase  periplasm (CATpp)
   2 Hydrogen peroxide -> 2 H2O + O2  (periplasm)
   Genes: PP_0481 or PP_2887

2. Dihydromonapterin reductase (DHMPTRx)
   Dihydromonapterin + H+ + NADH -> NAD+ + Tetrahydromonapterin  (cytosol)
   Genes: PP_2432

3. Acyl-CoA synthetase (7:0) (FACOAL_70(c))
   ATP + CoA + Heptanoate -> AMP + Heptanoyl-COA + Diphosphate  (cytosol)
   Genes: PP_4549 or PP_4550

4. Carboxylic acid dissociation (H2CO3D2)
   H+ + Bicarbonate <-> Carbonic acid  (cytosol)
   Genes: PP_s0001

5. NADH peroxidase (NADHPO), EC 1.11.1.1
   H+ + Hydrogen peroxide + NADH -> 2 H2O + NAD+  (cytosol)
   Genes: PP_2439 and PP_2440

6. Urate oxidase (URO(c))
   H2O + O2 + Urate -> H+ + Hydrogen peroxide + 5-Hydroxyisourate  (cytosol)
   Genes: PP_3099

7. Hydroxyisourate hydrolase (HIUH(c))
   H2O + 5-Hydroxyisourate <-> 5-Hydroxy-2-oxo-4-ureido-2,5-dihydro-1H-imidazole-5-carboxylate  (cytosol)
   Genes: PP_4285

8. 5-Hydroxy-2-oxo-4-ureido-2,5-dihydro-1H-imidazole-5-carboxylate decarboxylase, spontaneous (5HPUDICDC(c))
   H+ + 5-Hydroxy-2-oxo-4-ureido-2,5-dihydro-1H-imidazole-5-carboxylate -> Allantoin + CO2  (cytosol)
   Genes: PP_4287

9. L Aminoacid acyltransferase (MTSOXINACT)
   Acetyl-CoA + Methionine sulfoximine -> CoA + H+ + N Acetylmethionine sulfoximine  (cytosol)
   Genes: PP_4846

10. L Phosphinothricin N acyltransferase (PPTRNACT)
   Acetyl-CoA + L Phosphinothricin -> CoA + H+ + N Acetylphosphinothricin  (cytosol)
   Genes: PP_1924

11. Phosphoadenylyl selenate reductase  thioredoxin (ADSELR)
   3'-Phosphoadenylylselenate + Reduced thioredoxin -> 2 H+ + Adenosine 3',5'-bisphosphate + Selenite + Oxidized thioredoxin  (cytosol)
   Genes: (PP_2328 and PP_5215) or (PP_2328 and PP_5069) or (PP_2328 and PP_0510)

12. Alcohol dehydrogenase  forward rxn  ethanol   acetaldehyde (ALCDpp)
   Ethanol + Pyrroloquinoline-quinone -> Acetaldehyde + Reduced pyrroloquinoline-quinone  (periplasm)
   Genes: PP_2674

13. DsbC:glutathione thiotransferase (DSBCGT)
   Protein disulfide isomerase II (oxidized) + 2 Reduced glutathione -> Protein disulfide isomerase II (reduced) + Oxidized glutathione  (periplasm)
   Genes: PP_1469

14. DsbD reductase (DSBDR)
   Fused thiol:disulfide interchange protein (oxidized) + Reduced thioredoxin -> Fused thiol:disulfide interchange protein (reduced) + Oxidized thioredoxin  (cytosol)
   Genes: (PP_0561 and PP_5215) or (PP_0561 and PP_0510) or (PP_0561 and PP_5069) or (PP_4235 and PP_5215) or (PP_4235 and PP_0510) or (PP_4235 and PP_5069)

15. DsbG:glutathione thiotransferase (DSBGGT)
   Periplasmic disulfide isomerase/thiol-disulphide oxidase (oxidized) + 2 Reduced glutathione -> Periplasmic disulfide isomerase/thiol-disulphide oxidase (reduced) + Oxidized glutathione  (periplasm)
   Genes: PP_4237

16. feruloyl coenzyme A synthetase AMP forming (AS_C_4CMCOAS_FR)
   Trans 4 Hydroxycinnamate + ATP + CoA -> AMP + Diphosphate + 4 Coumaroyl CoA  (cytosol)

17. Chalcone synthase 1(Naringenin_chalcone) (AS_C_CHALS1_FR)
   3 H+ + 3 Malonyl CoA + 4 Coumaroyl CoA -> 3 CO2 + 4 CoA + Naringenin_chalcone  (cytosol)

18. Chalcone isomerase 1 (Naringenin) (AS_CHALIS1_FR)
   Naringenin_chalcone -> Naringenin  (cytosol)

19. Glutaredoxin reductase (GRXR), EC 1.8.4.2
   Glutaredoxin (oxidized) + 2 Reduced glutathione -> Glutaredoxin (reduced) + Oxidized glutathione  (cytosol)
   Genes: PP_5054 or PP_2958

20. Phosphoadenylyl selenate reductase  glutaredoxin (ADSELR2)
   3'-Phosphoadenylylselenate + Glutaredoxin (reduced) -> 2 H+ + Glutaredoxin (oxidized) + Adenosine 3',5'-bisphosphate + Selenite  (cytosol)
   Genes: (PP_2328 and PP_2958) or (PP_2328 and PP_5054)

21. malonyl-CoA thioesterase (MALONHY)
   H2O + Malonyl CoA -> CoA + H+ + Malonate  (cytosol)

22. Acetyl-CoA:malonate CoA-synthetase (matB)
   ATP + CoA + Malonate -> AMP + Malonyl CoA + Diphosphate  (cytosol)